AGORA2 Salmonella enterica subsp enterica serovar Kentucky str CDC 191: Fatty acid synthesis
Organism: Salmonella enterica subsp enterica serovar Kentucky str CDC 191
131 reactions and 12 genes.

- 2-methylpropionyl-ACP,isobutyryl-ACP + proton + Malonyl-[acyl-carrier protein] → 4-methyl-3-oxo-pentanoyl-ACP + acyl carrier protein + Carbon dioxide in the cytosol. 2-methylpropionyl-ACPmalonyl-[acyl-carrier-protein] C-acyltransferase (decarboxylating) (EC 2.3.1.41), encoded by SEKB_RS16240 and SEKB_RS22190.
- 4-methyl-3-oxo-pentanoyl-ACP + proton + Nicotinamide adenine dinucleotide phosphate - reduced ⇌ 4-methyl-3-hydroxy-pentanoyl-ACP + Nicotinamide adenine dinucleotide phosphate in the cytosol. 4-methyl-3-oxo-pentanoyl-ACPNADP+ oxidoreductase (EC 1.1.1.100), encoded by SEKB_RS22180 or SEKB_RS06015.
- 3-methylbutanoyl-ACP,isovaleryl-ACP + proton + Malonyl-[acyl-carrier protein] → 5-methyl-3-oxo-hexanoyl-ACP + acyl carrier protein + Carbon dioxide in the cytosol. 3-methylbutanoyl-ACPmalonyl-[acyl-carrier-protein] C-acyltransferase (decarboxylating) (EC 2.3.1.41), encoded by SEKB_RS22190 and SEKB_RS16240.
- 5-methyl-3-oxo-hexanoyl-ACP + proton + Nicotinamide adenine dinucleotide phosphate - reduced ⇌ 5-methyl-3-hydroxy-hexanoyl-ACP + Nicotinamide adenine dinucleotide phosphate in the cytosol. 5-methyl-3-oxo-hexanoyl-ACPNADP+ oxidoreductase (EC 1.1.1.100), encoded by SEKB_RS22180 or SEKB_RS06015.
- 5-methyl-3-hydroxy-hexanoyl-ACP → 5-methyl-trans-hex-2-enoyl-ACP + Water in the cytosol. 5-methyl-3-hydroxy-hexanoyl-ACP hydro-lyase (EC 4.2.1.59), no gene assigned.
- 5-methyl-trans-hex-2-enoyl-ACP + proton + Nicotinamide adenine dinucleotide - reduced → 5-methyl-hexanoyl-ACP + Nicotinamide adenine dinucleotide in the cytosol. 5-methyl-trans-hex-2-enoyl-ACPNAD+ oxidoreductase (A-specific) (EC 1.3.1.9), encoded by SEKB_RS03530.
- 5-methyl-hexanoyl-ACP + proton + Malonyl-[acyl-carrier protein] → 7-methyl-3-oxo-octanoyl-ACP + acyl carrier protein + Carbon dioxide in the cytosol. 5-methyl-hexanoyl-ACPmalonyl-[acyl-carrier-protein] C-acyltransferase (decarboxylating) (EC 2.3.1.41), encoded by SEKB_RS22190 and SEKB_RS16240.
- 7-methyl-3-oxo-octanoyl-ACP + proton + Nicotinamide adenine dinucleotide phosphate - reduced ⇌ 7-methyl-3-hydroxy-octanoyl-ACP + Nicotinamide adenine dinucleotide phosphate in the cytosol. 7-methyl-3-oxo-octanoyl-ACPNADP+ oxidoreductase (EC 1.1.1.100), encoded by SEKB_RS06015 or SEKB_RS22180.
- 7-methyl-3-hydroxy-octanoyl-ACP → 7-methyl-trans-oct-2-enoyl-ACP + Water in the cytosol. 7-methyl-3-hydroxy-octanoyl-ACP hydro-lyase (EC 4.2.1.59), no gene assigned.
- 7-methyl-trans-oct-2-enoyl-ACP + proton + Nicotinamide adenine dinucleotide - reduced → 7-methyl-octanoyl-ACP + Nicotinamide adenine dinucleotide in the cytosol. 7-methyl-trans-oct-2-enoyl-ACPNAD+ oxidoreductase (A-specific) (EC 1.3.1.9), encoded by SEKB_RS03530.
- 7-methyl-octanoyl-ACP + proton + Malonyl-[acyl-carrier protein] → 9-methyl-3-oxo-decanoyl-ACP + acyl carrier protein + Carbon dioxide in the cytosol. 7-methyl-octanoyl-ACPmalonyl-[acyl-carrier-protein] C-acyltransferase (decarboxylating) (EC 2.3.1.41), encoded by SEKB_RS22190 and SEKB_RS16240.
- 9-methyl-3-oxo-decanoyl-ACP + proton + Nicotinamide adenine dinucleotide phosphate - reduced ⇌ 9-methyl-3-hydroxy-decanoyl-ACP + Nicotinamide adenine dinucleotide phosphate in the cytosol. 9-methyl-3-oxo-decanoyl-ACPNADP+ oxidoreductase (EC 1.1.1.100), encoded by SEKB_RS06015 or SEKB_RS22180.
- 9-methyl-3-hydroxy-decanoyl-ACP → 9-methyl-trans-dec-2-enoyl-ACP + Water in the cytosol. 9-methyl-3-hydroxy-decanoyl-ACP hydro-lyase (EC 4.2.1.59), no gene assigned.
- 9-methyl-trans-dec-2-enoyl-ACP + proton + Nicotinamide adenine dinucleotide - reduced → 9-methyl-decanoyl-ACP + Nicotinamide adenine dinucleotide in the cytosol. 9-methyl-trans-dec-2-enoyl-ACPNAD+ oxidoreductase (A-specific) (EC 1.3.1.9), encoded by SEKB_RS03530.
- 9-methyl-decanoyl-ACP + proton + Malonyl-[acyl-carrier protein] → 11-methyl-3-oxo-dodecanoyl-ACP + acyl carrier protein + Carbon dioxide in the cytosol. 9-methyl-decanoyl-ACPmalonyl-[acyl-carrier-protein] C-acyltransferase (decarboxylating) (EC 2.3.1.41), encoded by SEKB_RS22190 and SEKB_RS16240.
- 11-methyl-3-oxo-dodecanoyl-ACP + proton + Nicotinamide adenine dinucleotide phosphate - reduced ⇌ 11-methyl-3-hydroxy-dodecanoyl-ACP + Nicotinamide adenine dinucleotide phosphate in the cytosol. 11-methyl-3-oxo-dodecanoyl-ACPNADP+ oxidoreductase (EC 1.1.1.100), encoded by SEKB_RS06015 or SEKB_RS22180.
- 11-methyl-3-hydroxy-dodecanoyl-ACP → 11-methyl-trans-dodec-2-enoyl-ACP + Water in the cytosol. 11-methyl-3-hydroxy-dodecanoyl-ACP hydro-lyase (EC 4.2.1.59), no gene assigned.
- 11-methyl-trans-dodec-2-enoyl-ACP + proton + Nicotinamide adenine dinucleotide - reduced → 11-methyl-dodecanoyl-ACP + Nicotinamide adenine dinucleotide in the cytosol. 11-methyl-trans-dodec-2-enoyl-ACPNAD+ oxidoreductase (A-specific) (EC 1.3.1.9), encoded by SEKB_RS03530.
- 11-methyl-dodecanoyl-ACP + proton + Malonyl-[acyl-carrier protein] → 13-methyl-3-oxo-tetra-decanoyl-ACP + acyl carrier protein + Carbon dioxide in the cytosol. 11-methyl-dodecanoyl-ACPmalonyl-[acyl-carrier-protein] C-acyltransferase (decarboxylating) (EC 2.3.1.41), encoded by SEKB_RS22190 and SEKB_RS16240.
- 13-methyl-3-oxo-tetra-decanoyl-ACP + proton + Nicotinamide adenine dinucleotide phosphate - reduced ⇌ 13-methyl-3-hydroxy-tetra-decanoyl-ACP + Nicotinamide adenine dinucleotide phosphate in the cytosol. 13-methyl-3-oxo-tetra-decanoyl-ACPNADP+ oxidoreductase (EC 1.1.1.100), encoded by SEKB_RS06015 or SEKB_RS22180.
- 13-methyl-3-hydroxy-tetra-decanoyl-ACP → 13-methyl-trans-tetra-dec-2-enoyl-ACP + Water in the cytosol. 13-methyl-3-hydroxy-tetra-decanoyl-ACP hydro-lyase (EC 4.2.1.59), no gene assigned.
- 13-methyl-trans-tetra-dec-2-enoyl-ACP + proton + Nicotinamide adenine dinucleotide - reduced → 13-methyl-tetra-decanoyl-ACP + Nicotinamide adenine dinucleotide in the cytosol. 13-methyl-trans-tetra-dec-2-enoyl-ACPNAD+ oxidoreductase (A-specific) (EC 1.3.1.9), encoded by SEKB_RS03530.
- 13-methyl-tetra-decanoyl-ACP + proton + Malonyl-[acyl-carrier protein] → 15-methyl-3-oxo-hexa-decanoyl-ACP + acyl carrier protein + Carbon dioxide in the cytosol. 13-methyl-tetra-decanoyl-ACPmalonyl-[acyl-carrier-protein] C-acyltransferase (decarboxylating) (EC 2.3.1.41), encoded by SEKB_RS16240 and SEKB_RS22190.
- 15-methyl-3-oxo-hexa-decanoyl-ACP + proton + Nicotinamide adenine dinucleotide phosphate - reduced ⇌ 15-methyl-3-hydroxy-hexa-decanoyl-ACP + Nicotinamide adenine dinucleotide phosphate in the cytosol. 15-methyl-3-oxo-hexa-decanoyl-ACPNADP+ oxidoreductase (EC 1.1.1.100), encoded by SEKB_RS22180 or SEKB_RS06015.
- 15-methyl-3-hydroxy-hexa-decanoyl-ACP → 15-methyl-trans-hexa-dec-2-enoyl-ACP + Water in the cytosol. 15-methyl-3-hydroxy-hexa-decanoyl-ACP hydro-lyase (EC 4.2.1.59), no gene assigned.
- 15-methyl-trans-hexa-dec-2-enoyl-ACP + proton + Nicotinamide adenine dinucleotide - reduced → 15-methyl-hexa-decanoyl-ACP + Nicotinamide adenine dinucleotide in the cytosol. 15-methyl-trans-hexa-dec-2-enoyl-ACPNAD+ oxidoreductase (A-specific) (EC 1.3.1.9), encoded by SEKB_RS03530.
- 2-methylbutanoyl-ACP,2-methylbutyryl-ACP + proton + Malonyl-[acyl-carrier protein] → 4-methyl-3-oxo-hexanoyl-ACP + acyl carrier protein + Carbon dioxide in the cytosol. 4-methyl-3-oxo-hexanoyl-ACPmalonyl-[acyl-carrier-protein] C-acyltransferase (decarboxylating) (EC 2.3.1.41), encoded by SEKB_RS22190 and SEKB_RS16240.
- 4-methyl-3-oxo-hexanoyl-ACP + proton + Nicotinamide adenine dinucleotide phosphate - reduced ⇌ 4-methyl-3-hydroxy-hexanoyl-ACP + Nicotinamide adenine dinucleotide phosphate in the cytosol. 4-methyl-3-oxo-hexanoyl-ACPNADP+ oxidoreductase (EC 1.1.1.100), encoded by SEKB_RS22180 or SEKB_RS06015.
- 4-methyl-3-hydroxy-hexanoyl-ACP → 4-methyl-trans-hex-2-enoyl-ACP + Water in the cytosol. 4-methyl-3-hydroxy-hexanoyl-ACP hydro-lyase (EC 4.2.1.59), no gene assigned.
- 4-methyl-trans-hex-2-enoyl-ACP + proton + Nicotinamide adenine dinucleotide - reduced → 4-methyl-hexanoyl-ACP + Nicotinamide adenine dinucleotide in the cytosol. 4-methyl-trans-hex-2-enoyl-ACPNAD+ oxidoreductase (A-specific) (EC 1.3.1.9), encoded by SEKB_RS03530.
- 4-methyl-hexanoyl-ACP + proton + Malonyl-[acyl-carrier protein] → 6-methyl-3-oxo-octanoyl-ACP + acyl carrier protein + Carbon dioxide in the cytosol. 4-methyl-hexanoyl-ACPmalonyl-[acyl-carrier-protein] C-acyltransferase (decarboxylating) (EC 2.3.1.41), encoded by SEKB_RS16240 and SEKB_RS22190.
- 6-methyl-3-oxo-octanoyl-ACP + proton + Nicotinamide adenine dinucleotide phosphate - reduced ⇌ 6-methyl-3-hydroxy-octanoyl-ACP + Nicotinamide adenine dinucleotide phosphate in the cytosol. 6-methyl-3-oxo-octanoyl-ACPNADP+ oxidoreductase (EC 1.1.1.100), encoded by SEKB_RS22180 or SEKB_RS06015.
- 6-methyl-3-hydroxy-octanoyl-ACP → 6-methyl-trans-oct-2-enoyl-ACP + Water in the cytosol. 6-methyl-3-hydroxy-octanoyl-ACP hydro-lyase (EC 4.2.1.59), no gene assigned.
- 6-methyl-trans-oct-2-enoyl-ACP + proton + Nicotinamide adenine dinucleotide - reduced → 6-methyl-octanoyl-ACP + Nicotinamide adenine dinucleotide in the cytosol. 6-methyl-trans-oct-2-enoyl-ACPNAD+ oxidoreductase (A-specific) (EC 1.3.1.9), encoded by SEKB_RS03530.
- 6-methyl-octanoyl-ACP + proton + Malonyl-[acyl-carrier protein] → 8-methyl-3-oxo-decanoyl-ACP + acyl carrier protein + Carbon dioxide in the cytosol. 6-methyl-octanoyl-ACPmalonyl-[acyl-carrier-protein] C-acyltransferase (decarboxylating) (EC 2.3.1.41), encoded by SEKB_RS16240 and SEKB_RS22190.
- 8-methyl-3-oxo-decanoyl-ACP + proton + Nicotinamide adenine dinucleotide phosphate - reduced ⇌ 8-methyl-3-hydroxy-decanoyl-ACP + Nicotinamide adenine dinucleotide phosphate in the cytosol. 8-methyl-3-oxo-decanoyl-ACPNADP+ oxidoreductase (EC 1.1.1.100), encoded by SEKB_RS06015 or SEKB_RS22180.
- 8-methyl-3-hydroxy-decanoyl-ACP → 8-methyl-trans-dec-2-enoyl-ACP + Water in the cytosol. 8-methyl-3-hydroxy-decanoyl-ACP hydro-lyase (EC 4.2.1.59), no gene assigned.
- 8-methyl-trans-dec-2-enoyl-ACP + proton + Nicotinamide adenine dinucleotide - reduced → 8-methyl-decanoyl-ACP + Nicotinamide adenine dinucleotide in the cytosol. 8-methyl-trans-dec-2-enoyl-ACPNAD+ oxidoreductase (A-specific) (EC 1.3.1.9), encoded by SEKB_RS03530.
- 8-methyl-decanoyl-ACP + proton + Malonyl-[acyl-carrier protein] → 10-methyl-3-oxo-dodecanoyl-ACP + acyl carrier protein + Carbon dioxide in the cytosol. 8-methyl-decanoyl-ACPmalonyl-[acyl-carrier-protein] C-acyltransferase (decarboxylating) (EC 2.3.1.41), encoded by SEKB_RS16240 and SEKB_RS22190.
- 10-methyl-3-oxo-dodecanoyl-ACP + proton + Nicotinamide adenine dinucleotide phosphate - reduced ⇌ 10-methyl-3-hydroxy-dodecanoyl-ACP + Nicotinamide adenine dinucleotide phosphate in the cytosol. 10-methyl-3-oxo-dodecanoyl-ACPNADP+ oxidoreductase (EC 1.1.1.100), encoded by SEKB_RS06015 or SEKB_RS22180.
- 10-methyl-3-hydroxy-dodecanoyl-ACP → 10-methyl-trans-dodec-2-enoyl-ACP + Water in the cytosol. 10-methyl-3-hydroxy-dodecanoyl-ACP hydro-lyase (EC 4.2.1.59), no gene assigned.
- 10-methyl-trans-dodec-2-enoyl-ACP + proton + Nicotinamide adenine dinucleotide - reduced → 10-methyl-dodecanoyl-ACP + Nicotinamide adenine dinucleotide in the cytosol. 10-methyl-trans-dodec-2-enoyl-ACPNAD+ oxidoreductase (A-specific) (EC 1.3.1.9), encoded by SEKB_RS03530.
- 10-methyl-dodecanoyl-ACP + proton + Malonyl-[acyl-carrier protein] → 12-methyl-3-oxo-tetra-decanoyl-ACP + acyl carrier protein + Carbon dioxide in the cytosol. 10-methyl-dodecanoyl-ACPmalonyl-[acyl-carrier-protein] C-acyltransferase (decarboxylating) (EC 2.3.1.41), encoded by SEKB_RS16240 and SEKB_RS22190.
- 12-methyl-3-oxo-tetra-decanoyl-ACP + proton + Nicotinamide adenine dinucleotide phosphate - reduced ⇌ 12-methyl-3-hydroxy-tetra-decanoyl-ACP + Nicotinamide adenine dinucleotide phosphate in the cytosol. 12-methyl-3-oxo-tetra-decanoyl-ACPNADP+ oxidoreductase (EC 1.1.1.100), encoded by SEKB_RS22180 or SEKB_RS06015.
- 12-methyl-3-hydroxy-tetra-decanoyl-ACP → 12-methyl-trans-tetra-dec-2-enoyl-ACP + Water in the cytosol. 12-methyl-3-hydroxy-tetra-decanoyl-ACP hydro-lyase (EC 4.2.1.59), no gene assigned.
- 12-methyl-trans-tetra-dec-2-enoyl-ACP + proton + Nicotinamide adenine dinucleotide - reduced → 12-methyl-tetra-decanoyl-ACP + Nicotinamide adenine dinucleotide in the cytosol. 12-methyl-trans-tetra-dec-2-enoyl-ACPNAD+ oxidoreductase (A-specific) (EC 1.3.1.9), encoded by SEKB_RS03530.
- 12-methyl-tetra-decanoyl-ACP + proton + Malonyl-[acyl-carrier protein] → 14-methyl-3-oxo-hexa-decanoyl-ACP + acyl carrier protein + Carbon dioxide in the cytosol. 12-methyl-tetra-decanoyl-ACPmalonyl-[acyl-carrier-protein] C-acyltransferase (decarboxylating) (EC 2.3.1.41), encoded by SEKB_RS16240 and SEKB_RS22190.
- 14-methyl-3-oxo-hexa-decanoyl-ACP + proton + Nicotinamide adenine dinucleotide phosphate - reduced ⇌ 14-methyl-3-hydroxy-hexa-decanoyl-ACP + Nicotinamide adenine dinucleotide phosphate in the cytosol. 14-methyl-3-oxo-hexa-decanoyl-ACPNADP+ oxidoreductase (EC 1.1.1.100), encoded by SEKB_RS06015 or SEKB_RS22180.
- 14-methyl-3-hydroxy-hexa-decanoyl-ACP → 14-methyl-trans-hexa-dec-2-enoyl-ACP + Water in the cytosol. 14-methyl-3-hydroxy-hexa-decanoyl-ACP hydro-lyase (EC 4.2.1.59), no gene assigned.
- 14-methyl-trans-hexa-dec-2-enoyl-ACP + proton + Nicotinamide adenine dinucleotide - reduced → 14-methyl-hexa-decanoyl-ACP + Nicotinamide adenine dinucleotide in the cytosol. 14-methyl-trans-hexa-dec-2-enoyl-ACPNAD+ oxidoreductase (A-specific) (EC 1.3.1.9), encoded by SEKB_RS03530.
- 10-methyl-trans-undec-2-enoyl-ACP + proton + Nicotinamide adenine dinucleotide - reduced → 10-methyl-undecanoyl-ACP + Nicotinamide adenine dinucleotide in the cytosol. 10-methyl-trans-undec-2-enoyl-ACPNAD+ oxidoreductase (A-specific) (EC 1.3.1.9), encoded by SEKB_RS03530.
- 10-methyl-undecanoyl-ACP + proton + Malonyl-[acyl-carrier protein] → 12-methyl-3-oxo-tridecanoyl-ACP + acyl carrier protein + Carbon dioxide in the cytosol. 10-methyl-undecanoyl-ACPmalonyl-[acyl-carrier-protein] C-acyltransferase (decarboxylating) (EC 2.3.1.41), encoded by SEKB_RS16240 and SEKB_RS22190.
- 12-methyl-3-oxo-tridecanoyl-ACP + proton + Nicotinamide adenine dinucleotide phosphate - reduced ⇌ 12-methyl-3-hydroxy-tridecanoyl-ACP + Nicotinamide adenine dinucleotide phosphate in the cytosol. 12-methyl-3-oxo-tridecanoyl-ACPNADP+ oxidoreductase (EC 1.1.1.100), encoded by SEKB_RS06015 or SEKB_RS22180.
- 12-methyl-trans-tridec-2-enoyl-ACP + proton + Nicotinamide adenine dinucleotide - reduced → 12-methyl-tridecanoyl-ACP + Nicotinamide adenine dinucleotide in the cytosol. 12-methyl-trans-tridec-2-enoyl-ACPNAD+ oxidoreductase (A-specific) (EC 1.3.1.9), encoded by SEKB_RS03530.
- 12-methyl-tridecanoyl-ACP + proton + Malonyl-[acyl-carrier protein] → 14-methyl-3-oxo-pentadecanoyl-ACP + acyl carrier protein + Carbon dioxide in the cytosol. 12-methyl-tridecanoyl-ACPmalonyl-[acyl-carrier-protein] C-acyltransferase (decarboxylating) (EC 2.3.1.41), encoded by SEKB_RS16240 and SEKB_RS22190.
- 14-methyl-3-oxo-pentadecanoyl-ACP + proton + Nicotinamide adenine dinucleotide phosphate - reduced ⇌ 14-methyl-3-hydroxy-pentadecanoyl-ACP + Nicotinamide adenine dinucleotide phosphate in the cytosol. 14-methyl-3-oxo-pentadecanoyl-ACPNADP+ oxidoreductase (EC 1.1.1.100), encoded by SEKB_RS06015 or SEKB_RS22180.
- 14-methyl-trans-pentadec-2-enoyl-ACP + proton + Nicotinamide adenine dinucleotide - reduced → 14-methyl-pentadecanoyl-ACP + Nicotinamide adenine dinucleotide in the cytosol. 14-methyl-trans-pentadec-2-enoyl-ACPNAD+ oxidoreductase (A-specific) (EC 1.3.1.9), encoded by SEKB_RS03530.
- 4-methyl-trans-pent-2-enoyl-ACP + proton + Nicotinamide adenine dinucleotide - reduced → 4-methyl-pentanoyl-ACP + Nicotinamide adenine dinucleotide in the cytosol. 4-methyl-trans-pent-2-enoyl-ACPNAD+ oxidoreductase (A-specific) (EC 1.3.1.9), encoded by SEKB_RS03530.
- 4-methyl-pentanoyl-ACP + proton + Malonyl-[acyl-carrier protein] → 6-methyl-3-oxo-heptanoyl-ACP + acyl carrier protein + Carbon dioxide in the cytosol. 4-methyl-pentanoyl-ACPmalonyl-[acyl-carrier-protein] C-acyltransferase (decarboxylating) (EC 2.3.1.41), encoded by SEKB_RS22190 and SEKB_RS16240.
- 6-methyl-3-oxo-heptanoyl-ACP + proton + Nicotinamide adenine dinucleotide phosphate - reduced ⇌ 6-methyl-3-hydroxy-heptanoyl-ACP + Nicotinamide adenine dinucleotide phosphate in the cytosol. 6-methyl-3-oxo-heptanoyl-ACPNADP+ oxidoreductase (EC 1.1.1.100), encoded by SEKB_RS06015 or SEKB_RS22180.
- 6-methyl-trans-hept-2-enoyl-ACP + proton + Nicotinamide adenine dinucleotide - reduced → 6-methyl-heptanoyl-ACP + Nicotinamide adenine dinucleotide in the cytosol. 6-methyl-trans-hept-2-enoyl-ACPNAD+ oxidoreductase (A-specific) (EC 1.3.1.9), encoded by SEKB_RS03530.
- 6-methyl-heptanoyl-ACP + proton + Malonyl-[acyl-carrier protein] → 8-methyl-3-oxo-nonanoyl-ACP + acyl carrier protein + Carbon dioxide in the cytosol. 6-methyl-heptanoyl-ACPmalonyl-[acyl-carrier-protein] C-acyltransferase (decarboxylating) (EC 2.3.1.41), encoded by SEKB_RS22190 and SEKB_RS16240.
- 8-methyl-3-oxo-nonanoyl-ACP + proton + Nicotinamide adenine dinucleotide phosphate - reduced ⇌ 8-methyl-3-hydroxy-nonanoyl-ACP + Nicotinamide adenine dinucleotide phosphate in the cytosol. 8-methyl-3-oxo-nonanoyl-ACPNADP+ oxidoreductase (EC 1.1.1.100), encoded by SEKB_RS06015 or SEKB_RS22180.
- 8-methyl-trans-non-2-enoyl-ACP + proton + Nicotinamide adenine dinucleotide - reduced → 8-methyl-nonanoyl-ACP + Nicotinamide adenine dinucleotide in the cytosol. 8-methyl-trans-non-2-enoyl-ACPNAD+ oxidoreductase (A-specific) (EC 1.3.1.9), encoded by SEKB_RS03530.
- 8-methyl-nonanoyl-ACP + proton + Malonyl-[acyl-carrier protein] → 10-methyl-3-oxo-undecanoyl-ACP + acyl carrier protein + Carbon dioxide in the cytosol. 8-methyl-nonanoyl-ACPmalonyl-[acyl-carrier-protein] C-acyltransferase (decarboxylating) (EC 2.3.1.41), encoded by SEKB_RS22190 and SEKB_RS16240.
- 10-methyl-3-oxo-undecanoyl-ACP + proton + Nicotinamide adenine dinucleotide phosphate - reduced ⇌ 10-methyl-3-hydroxy-undecanoyl-ACP + Nicotinamide adenine dinucleotide phosphate in the cytosol. 10-methyl-3-oxo-undecanoyl-ACPNADP+ oxidoreductase (EC 1.1.1.100), encoded by SEKB_RS22180 or SEKB_RS06015.
- 2-Methylprop-2-enoyl-CoA + Water → (S)-3-Hydroxyisobutyryl-CoA in the cytosol. 3-hydroxyacyl-CoA dehydratase (3-hydroxyisobutyryl-CoA) (EC 4.2.1.17), encoded by SEKB_RS01980 or SEKB_RS19780.
- 2-methylcrotonoyl-CoA(4-) + Water ⇌ (2S,3S)-3-hydroxy-2-methylbutanoyl-CoA(4-) in the cytosol. 2-Methylprop-2-enoyl-CoA (2-Methylbut-2-enoyl-CoA) (EC 4.2.1.17), encoded by SEKB_RS19780 or SEKB_RS01980.
- (2S,3S)-3-hydroxy-2-methylbutanoyl-CoA(4-) + Nicotinamide adenine dinucleotide ⇌ 2-methylacetoacetyl-CoA(4-) + proton + Nicotinamide adenine dinucleotide - reduced in the cytosol. 3-hydroxyacyl-CoA dehydrogenase (2-Methylacetoacetyl-CoA) (EC 1.1.1.35), encoded by ((SEKB_RS19780 or SEKB_RS01980) and unknown gene) or (SEKB_RS19780 or SEKB_RS01980).
- ATP + Coenzyme A + tetradecanoate (n-C14:0) → AMP + Diphosphate + Tetradecanoyl-CoA (n-C14:0CoA) in the cytosol. Fatty-Acid- Coenzyme A Ligase (Tetradecanoate) (EC 6.2.1.3), encoded by SEKB_RS21345 or WP_000758418.1.
- ATP + Coenzyme A + Hexadecanoate (n-C16:0) → AMP + Palmitoyl-CoA (n-C16:0CoA) + Diphosphate in the cytosol. C160 Fatty Acid Activation (EC 6.2.1.3), encoded by WP_000758418.1 or SEKB_RS21345.
- ATP + Coenzyme A + Hexadecenoate (n-C16:1) ⇌ AMP + Hexadecenoyl-CoA (n-C16:1CoA) + Diphosphate in the cytosol. Fatty-Acid- Coenzyme A Ligase (Hexadecenoate), encoded by WP_000758418.1 or SEKB_RS21345.
- ATP + Coenzyme A + octadecanoate (n-C18:0) → AMP + Diphosphate + Stearoyl-CoA (n-C18:0CoA) in the cytosol. C180 Fatty Acid Activation (EC 6.2.1.3), encoded by SEKB_RS21345 or WP_000758418.1.
- ATP + Coenzyme A + octadecenoate (n-C18:1) → AMP + Octadecenoyl-CoA (n-C18:1CoA) + Diphosphate in the cytosol. C181 Fatty Acid Activation (EC 6.2.1.3), encoded by WP_000758418.1 or SEKB_RS21345.
- ATP + Coenzyme A + Fatty acid (Anteiso-C15:0) ⇌ fa4coa,Anteiso-C15:0 CoA Anteisopentadecanoyl-CoA + AMP + Diphosphate in the cytosol. fatty-acid--CoA ligase (ANTEISO15) (EC 6.2.1.3), encoded by SEKB_RS21345 or WP_000758418.1.
- ATP + Coenzyme A + Fatty acid (Anteiso-C17:0) ⇌ fa12coa,Anteiso-C17:0 CoA Anteisoheptadecanoyl-CoA + AMP + Diphosphate in the cytosol. fatty-acid--CoA ligase (ANTEISO17) (EC 6.2.1.3), encoded by WP_000758418.1 or SEKB_RS21345.
- ATP + Coenzyme A + Fatty acid (Iso-C14:0) ⇌ AMP + fa1coa,Iso-C14:0 CoA Isotetradecanoyl-CoA + Diphosphate in the cytosol. fatty-acid--CoA ligase (ISO14) (EC 6.2.1.3), encoded by WP_000758418.1 or SEKB_RS21345.
- ATP + Coenzyme A + Fatty acid (Iso-C15:0) ⇌ AMP + fa3coa,Iso-C15:0 CoA Isopentadecanoyl-CoA + Diphosphate in the cytosol. fatty-acid--CoA ligase (ISO15) (EC 6.2.1.3), encoded by SEKB_RS21345 or WP_000758418.1.
- ATP + Coenzyme A + Fatty acid (iso-C16:0) ⇌ AMP + fa6coa,Iso-C16:0 CoA Isohexadecanoyl-CoA + Diphosphate in the cytosol. fatty-acid--CoA ligase (ISO16) (EC 6.2.1.3), encoded by SEKB_RS21345 or WP_000758418.1.
- ATP + Coenzyme A + Fatty acid (Iso-C17:0) ⇌ AMP + fa11coa, Iso-C17:0 CoA Isoheptadecanoyl-CoA + Diphosphate in the cytosol. fatty-acid--CoA ligase (ISO17) (EC 6.2.1.3), encoded by WP_000758418.1 or SEKB_RS21345.
- Acetoacetyl-CoA + proton + Nicotinamide adenine dinucleotide - reduced ⇌ (S)-3-hydroxybutanoyl-CoA(4-) + Nicotinamide adenine dinucleotide in the cytosol. 3-hydroxyacyl-CoA dehydrogenase (acetoacetyl-CoA) (EC 1.1.1.35), encoded by (unknown gene and (SEKB_RS19780 or SEKB_RS01980)) or (SEKB_RS01980 or SEKB_RS19780).
- (S)-3-hydroxybutanoyl-CoA(4-) ⇌ crotonoyl-CoA(4-) + Water in the cytosol. 3-hydroxyacyl-CoA dehydratase (3-hydroxybutanoyl-CoA) (EC 4.2.1.17), encoded by SEKB_RS01980 or SEKB_RS19780.
- 3-Oxohexanoyl-CoA + proton + Nicotinamide adenine dinucleotide - reduced ⇌ (S)-3-Hydroxyhexanoyl-CoA + Nicotinamide adenine dinucleotide in the cytosol. 3-hydroxyacyl-CoA dehydrogenase (3-oxohexanoyl-CoA) (EC 1.1.1.35), encoded by (unknown gene and (SEKB_RS01980 or SEKB_RS19780)) or (SEKB_RS01980 or SEKB_RS19780).
- 3-Oxooctanoyl-CoA + proton + Nicotinamide adenine dinucleotide - reduced ⇌ (S)-3-Hydroxyoctanoyl-CoA + Nicotinamide adenine dinucleotide in the cytosol. 3-hydroxyacyl-CoA dehydrogenase (3-oxooctanoyl-CoA) (EC 1.1.1.35), encoded by (unknown gene and (SEKB_RS01980 or SEKB_RS19780)) or (SEKB_RS19780 or SEKB_RS01980).
- (S)-3-Hydroxyoctanoyl-CoA ⇌ Water + trans-Oct-2-enoyl-CoA in the cytosol. 3-hydroxyacyl-CoA dehydratase (3-hydroxyoctanoyl-CoA) (EC 4.2.1.17), encoded by SEKB_RS01980 or SEKB_RS19780.
- 3-Oxodecanoyl-CoA + proton + Nicotinamide adenine dinucleotide - reduced ⇌ (S)-3-Hydroxydecanoyl-CoA + Nicotinamide adenine dinucleotide in the cytosol. 3-hydroxyacyl-CoA dehydrogenase (3-oxodecanoyl-CoA) (EC 1.1.1.35), encoded by (unknown gene and (SEKB_RS01980 or SEKB_RS19780)) or (SEKB_RS01980 or SEKB_RS19780).
- (S)-3-Hydroxydecanoyl-CoA ⇌ trans-Dec-2-enoyl-CoA + Water in the cytosol. 3-hydroxyacyl-CoA dehydratase (3-hydroxydecanoyl-CoA) (EC 4.2.1.17), encoded by SEKB_RS01980 or SEKB_RS19780.
- 3-Oxododecanoyl-CoA + proton + Nicotinamide adenine dinucleotide - reduced ⇌ (S)-3-Hydroxydodecanoyl-CoA + Nicotinamide adenine dinucleotide in the cytosol. 3-hydroxyacyl-CoA dehydrogenase (3-oxododecanoyl-CoA) (EC 1.1.1.35), encoded by (unknown gene and (SEKB_RS01980 or SEKB_RS19780)) or (SEKB_RS01980 or SEKB_RS19780).
- (S)-3-Hydroxydodecanoyl-CoA ⇌ trans-Dodec-2-enoyl-CoA + Water in the cytosol. 3-hydroxyacyl-CoA dehydratase (3-hydroxydodecanoyl-CoA) (EC 4.2.1.17), encoded by SEKB_RS19780 or SEKB_RS01980.
- 3-Oxotetradecanoyl-CoA + proton + Nicotinamide adenine dinucleotide - reduced ⇌ (S)-3-Hydroxytetradecanoyl-CoA + Nicotinamide adenine dinucleotide in the cytosol. 3-hydroxyacyl-CoA dehydrogenase (3-oxotetradecanoyl-CoA) (EC 1.1.1.35), encoded by ((SEKB_RS01980 or SEKB_RS19780) and unknown gene) or (SEKB_RS01980 or SEKB_RS19780).
- (S)-3-Hydroxytetradecanoyl-CoA ⇌ Water + trans-Tetradec-2-enoyl-CoA in the cytosol. 3-hydroxyacyl-CoA dehydratase (3-hydroxytetradecanoyl-CoA) (EC 4.2.1.17), encoded by SEKB_RS01980 or SEKB_RS19780.
- 3-oxopalmitoyl-CoA(4-) + proton + Nicotinamide adenine dinucleotide - reduced ⇌ (S)-3-Hydroxyhexadecanoyl-CoA + Nicotinamide adenine dinucleotide in the cytosol. 3-hydroxyacyl-CoA dehydrogenase (3-oxohexadecanoyl-CoA) (EC 1.1.1.35), encoded by ((SEKB_RS01980 or SEKB_RS19780) and unknown gene) or (SEKB_RS01980 or SEKB_RS19780).
- (S)-3-Hydroxyhexadecanoyl-CoA ⇌ Water + trans-Hexadec-2-enoyl-CoA in the cytosol. 3-hydroxyacyl-CoA dehydratase (3-hydroxyhexadecanoyl-CoA) (EC 4.2.1.17), encoded by SEKB_RS01980 or SEKB_RS19780.
- (3S)-3-Hydroxyadipyl-CoA + Nicotinamide adenine dinucleotide → proton + Nicotinamide adenine dinucleotide - reduced + 3-Oxoadipyl-CoA in the cytosol. 3-hydroxyadipyl-CoA dehydrogenase (NADH) (EC 1.1.1.35), encoded by ((SEKB_RS19780 or SEKB_RS01980) and unknown gene) or (SEKB_RS19780 or SEKB_RS01980).
- Acetyl-ACP + proton + Malonyl-[acyl-carrier protein] → acyl carrier protein + Acetoacetyl-ACP + Carbon dioxide in the cytosol. beta-ketoacyl-ACP synthase (EC 2.3.1.41), encoded by (SEKB_RS16240 and SEKB_RS22190) or SEKB_RS01930.
- Acetoacetyl-ACP + proton + Nicotinamide adenine dinucleotide phosphate - reduced ⇌ (3R)-3-Hydroxyacyl-[acyl-carrier protein] + Nicotinamide adenine dinucleotide phosphate in the cytosol. 3-oxoacyl-[acyl-carrier-protein] reductase (n-C4:0) (EC 1.1.1.100), encoded by SEKB_RS06015 or SEKB_RS22180.
- (3R)-3-Hydroxyacyl-[acyl-carrier protein] → But-2-enoyl-[acyl-carrier protein] + Water in the cytosol. 3-hydroxyacyl-[acyl-carrier-protein] dehydratase (n-C4:0) (EC 4.2.1.59), no gene assigned.
- But-2-enoyl-[acyl-carrier protein] + proton + Nicotinamide adenine dinucleotide - reduced → Butyryl-ACP (n-C4:0ACP) + Nicotinamide adenine dinucleotide in the cytosol. enoyl-[acyl-carrier-protein] reductase (NADH) (n-C4:0) (EC 1.3.1.9), encoded by SEKB_RS03530.
- Butyryl-ACP (n-C4:0ACP) + proton + Malonyl-[acyl-carrier protein] → 3-Oxohexanoyl-[acyl-carrier protein] + acyl carrier protein + Carbon dioxide in the cytosol. 3-oxoacyl-[acyl-carrier-protein] synthase (n-C6:0) (EC 2.3.1.41), encoded by (SEKB_RS16240 and SEKB_RS22190) or SEKB_RS01930.
- 3-Oxohexanoyl-[acyl-carrier protein] + proton + Nicotinamide adenine dinucleotide phosphate - reduced ⇌ (R)-3-Hydroxyhexanoyl-[acyl-carrier protein] + Nicotinamide adenine dinucleotide phosphate in the cytosol. 3-oxoacyl-[acyl-carrier-protein] reductase (n-C6:0) (EC 1.1.1.100), encoded by SEKB_RS06015 or SEKB_RS22180.
- (R)-3-Hydroxyhexanoyl-[acyl-carrier protein] → Water + trans-Hex-2-enoyl-[acyl-carrier protein] in the cytosol. 3-hydroxyacyl-[acyl-carrier-protein] dehydratase (n-C6:0) (EC 4.2.1.59), no gene assigned.
- proton + Nicotinamide adenine dinucleotide - reduced + trans-Hex-2-enoyl-[acyl-carrier protein] → Hexanoyl-ACP (n-C6:0ACP) + Nicotinamide adenine dinucleotide in the cytosol. enoyl-[acyl-carrier-protein] reductase (NADH) (n-C6:0) (EC 1.3.1.9), encoded by SEKB_RS03530.
- proton + Hexanoyl-ACP (n-C6:0ACP) + Malonyl-[acyl-carrier protein] → 3-Oxooctanoyl-[acyl-carrier protein] + acyl carrier protein + Carbon dioxide in the cytosol. 3-oxoacyl-[acyl-carrier-protein] synthase (n-C8:0) (EC 2.3.1.41), encoded by (SEKB_RS16240 and SEKB_RS22190) or SEKB_RS01930.
- 3-Oxooctanoyl-[acyl-carrier protein] + proton + Nicotinamide adenine dinucleotide phosphate - reduced ⇌ (R)-3-Hydroxyoctanoyl-[acyl-carrier protein] + Nicotinamide adenine dinucleotide phosphate in the cytosol. 3-oxoacyl-[acyl-carrier-protein] reductase (n-C8:0) (EC 1.1.1.100), encoded by SEKB_RS06015 or SEKB_RS22180.
- (R)-3-Hydroxyoctanoyl-[acyl-carrier protein] → Water + trans-Oct-2-enoyl-[acyl-carrier protein] in the cytosol. 3-hydroxyacyl-[acyl-carrier-protein] dehydratase (n-C8:0) (EC 4.2.1.59), no gene assigned.
- proton + Nicotinamide adenine dinucleotide - reduced + trans-Oct-2-enoyl-[acyl-carrier protein] → Nicotinamide adenine dinucleotide + Octanoyl-ACP (n-C8:0ACP) in the cytosol. enoyl-[acyl-carrier-protein] reductase (NADH) (n-C8:0) (EC 1.3.1.9), encoded by SEKB_RS03530.
- proton + Malonyl-[acyl-carrier protein] + Octanoyl-ACP (n-C8:0ACP) → 3-Oxodecanoyl-[acyl-carrier protein] + acyl carrier protein + Carbon dioxide in the cytosol. 3-oxoacyl-[acyl-carrier-protein] synthase (n-C10:0) (EC 2.3.1.41), encoded by (SEKB_RS22190 and SEKB_RS16240) or SEKB_RS01930.
- 3-Oxodecanoyl-[acyl-carrier protein] + proton + Nicotinamide adenine dinucleotide phosphate - reduced ⇌ (R)-3-Hydroxydecanoyl-[acyl-carrier protein] + Nicotinamide adenine dinucleotide phosphate in the cytosol. 3-oxoacyl-[acyl-carrier-protein] reductase (n-C10:0) (EC 1.1.1.100), encoded by SEKB_RS06015 or SEKB_RS22180.
- (R)-3-Hydroxydecanoyl-[acyl-carrier protein] → Water + trans-Dec-2-enoyl-[acyl-carrier protein] in the cytosol. 3-hydroxyacyl-[acyl-carrier-protein] dehydratase (n-C10:0) (EC 4.2.1.59), no gene assigned.
- proton + Nicotinamide adenine dinucleotide - reduced + trans-Dec-2-enoyl-[acyl-carrier protein] → Decanoyl-ACP (n-C10:0ACP) + Nicotinamide adenine dinucleotide in the cytosol. enoyl-[acyl-carrier-protein] reductase (NADH) (n-C10:0) (EC 1.3.1.9), encoded by SEKB_RS03530.
- Decanoyl-ACP (n-C10:0ACP) + proton + Malonyl-[acyl-carrier protein] → 3-Oxododecanoyl-[acyl-carrier protein] + acyl carrier protein + Carbon dioxide in the cytosol. 3-oxoacyl-[acyl-carrier-protein] synthase (n-C12:0) (EC 2.3.1.41), encoded by (SEKB_RS22190 and SEKB_RS16240) or SEKB_RS01930.
- 3-Oxododecanoyl-[acyl-carrier protein] + proton + Nicotinamide adenine dinucleotide phosphate - reduced ⇌ (R)-3-Hydroxydodecanoyl-[acyl-carrier protein] + Nicotinamide adenine dinucleotide phosphate in the cytosol. 3-oxoacyl-[acyl-carrier-protein] reductase (n-C12:0) (EC 1.1.1.100), encoded by SEKB_RS22180 or SEKB_RS06015.
- (R)-3-Hydroxydodecanoyl-[acyl-carrier protein] → Water + trans-Dodec-2-enoyl-[acyl-carrier protein] in the cytosol. 3-hydroxyacyl-[acyl-carrier-protein] dehydratase (n-C12:0) (EC 4.2.1.59), no gene assigned.
- proton + Nicotinamide adenine dinucleotide - reduced + trans-Dodec-2-enoyl-[acyl-carrier protein] → Dodecanoyl-ACP (n-C12:0ACP) + Nicotinamide adenine dinucleotide in the cytosol. enoyl-[acyl-carrier-protein] reductase (NADH) (n-C12:0) (EC 1.3.1.9), encoded by SEKB_RS03530.
- Dodecanoyl-ACP (n-C12:0ACP) + proton + Malonyl-[acyl-carrier protein] → 3-Oxotetradecanoyl-[acyl-carrier protein] + acyl carrier protein + Carbon dioxide in the cytosol. 3-oxoacyl-[acyl-carrier-protein] synthase (n-C14:0) (EC 2.3.1.41), encoded by (SEKB_RS16240 and SEKB_RS22190) or SEKB_RS01930.
- 3-Oxotetradecanoyl-[acyl-carrier protein] + proton + Nicotinamide adenine dinucleotide phosphate - reduced ⇌ (R)-3-Hydroxytetradecanoyl-[acyl-carrier protein] + Nicotinamide adenine dinucleotide phosphate in the cytosol. 3-oxoacyl-[acyl-carrier-protein] reductase (n-C14:0) (EC 1.1.1.100), encoded by SEKB_RS06015 or SEKB_RS22180.
- (R)-3-Hydroxytetradecanoyl-[acyl-carrier protein] → Water + trans-Tetradec-2-enoyl-[acyl-carrier protein] in the cytosol. 3-hydroxyacyl-[acyl-carrier-protein] dehydratase (n-C14:0) (EC 4.2.1.59), no gene assigned.
- proton + Nicotinamide adenine dinucleotide - reduced + trans-Tetradec-2-enoyl-[acyl-carrier protein] → Myristoyl-ACP (n-C14:0ACP) + Nicotinamide adenine dinucleotide in the cytosol. enoyl-[acyl-carrier-protein] reductase (NADH) (n-C14:0) (EC 1.3.1.9), encoded by SEKB_RS03530.
- proton + Malonyl-[acyl-carrier protein] + Myristoyl-ACP (n-C14:0ACP) → 3-Oxohexadecanoyl-[acyl-carrier protein] + acyl carrier protein + Carbon dioxide in the cytosol. 3-oxoacyl-[acyl-carrier-protein] synthase (n-C16:0) (EC 2.3.1.41), encoded by (SEKB_RS22190 and SEKB_RS16240) or SEKB_RS01930.
- 3-Oxohexadecanoyl-[acyl-carrier protein] + proton + Nicotinamide adenine dinucleotide phosphate - reduced ⇌ R-3-hydroxypalmitoyl-[acyl-carrier protein] + Nicotinamide adenine dinucleotide phosphate in the cytosol. 3-oxoacyl-[acyl-carrier-protein] reductase (n-C16:0) (EC 1.1.1.100), encoded by SEKB_RS06015 or SEKB_RS22180.
- R-3-hydroxypalmitoyl-[acyl-carrier protein] → Water + trans-Hexadec-2-enoyl-[acyl-carrier protein] in the cytosol. 3-hydroxyacyl-[acyl-carrier-protein] dehydratase (n-C16:0) (EC 4.2.1.59), no gene assigned.
- proton + Nicotinamide adenine dinucleotide - reduced + trans-Hexadec-2-enoyl-[acyl-carrier protein] → Nicotinamide adenine dinucleotide + Palmitoyl-ACP (n-C16:0ACP) in the cytosol. enoyl-[acyl-carrier-protein] reductase (NADH) (n-C16:0) (EC 1.3.1.9), encoded by SEKB_RS03530.
- proton + Malonyl-[acyl-carrier protein] + Palmitoyl-ACP (n-C16:0ACP) → 3-Oxooctadecanoyl-[acyl-carrier protein] + acyl carrier protein + Carbon dioxide in the cytosol. 3-oxoacyl-[acyl-carrier-protein] synthase (n-C18:0) (EC 2.3.1.41), encoded by SEKB_RS22190 and SEKB_RS16240.
- 3-Oxooctadecanoyl-[acyl-carrier protein] + proton + Nicotinamide adenine dinucleotide phosphate - reduced ⇌ (R)-3-Hydroxyoctadecanoyl-[acyl-carrier protein] + Nicotinamide adenine dinucleotide phosphate in the cytosol. 3-oxoacyl-[acyl-carrier-protein] reductase (n-C18:0) (EC 1.1.1.100), encoded by SEKB_RS22180 or SEKB_RS06015.
- (R)-3-Hydroxyoctadecanoyl-[acyl-carrier protein] → Water + trans-octadec-2-enoyl-[acyl-carrier protein] in the cytosol. 3-hydroxyacyl-[acyl-carrier-protein] dehydratase (n-C18:0) (EC 4.2.1.59), no gene assigned.
- proton + Nicotinamide adenine dinucleotide - reduced + trans-octadec-2-enoyl-[acyl-carrier protein] → Nicotinamide adenine dinucleotide + Octadecanoyl-ACP (n-C18:0ACP) in the cytosol. enoyl-[acyl-carrier-protein] reductase (NADH) (n-C18:0) (EC 1.3.1.9), encoded by SEKB_RS03530.
- docosanoylcoa + Water ⇌ Coenzyme A + Behenic acid + proton in the cytosol. Palmitoyl Coenzyme A Hydrolase, encoded by SEKB_RS01065 or WP_000425478.1.
- Water + tetracosanoyl-CoA (n-C24:0CoA) ⇌ Coenzyme A + proton + lignocerate in the cytosol. Palmitoyl Coenzyme A Hydrolase (EC 3.1.2.2), encoded by SEKB_RS01065 or WP_000425478.1.
- Water + nervonyl coenzyme A ⇌ Coenzyme A + proton + nervonate in the cytosol. RE3237, encoded by SEKB_RS01065 or WP_000425478.1.
- 11-cis-eicosenoyl-CoA + Water ⇌ Eicosenoic acid + Coenzyme A + proton in the cytosol. RE3238, encoded by WP_000425478.1 or SEKB_RS01065.
- cis-13-docosenoyl-CoA + Water ⇌ Coenzyme A + docosenoic acid (C22:1) + proton in the cytosol. RE3239, encoded by SEKB_RS01065 or WP_000425478.1.